guanine and guanosine salvage II in an organism or community that the file does not name
Subsystem of filtered-Reactions.tbl (DriesClose/Validation-PaRMMoSaHN), a genome-scale metabolic model of an organism or community that the file does not name. It holds 7 reactions and 3 genes.

- PRPP + Adenine => H+ + AMP + PPi in the cytosol. AMP:diphosphate phospho-D-ribosyltransferase (EC 2.4.2.8), encoded by OCPOBL_10820 or OCPOBL_27605.
- PRPP + HYXN => H+ + PPi + IMP in the cytosol. IMP:diphosphate phospho-D-ribosyltransferase (EC 2.4.2.8), encoded by OCPOBL_27605.
- PRPP + Guanine => H+ + PPi + GMP in the cytosol. GMP:diphosphate 5-phospho-alpha-D-ribosyltransferase (EC 2.4.2.22), encoded by OCPOBL_10820 or OCPOBL_27605 or OCPOBL_27870.
- PRPP + XAN => H+ + PPi + XMP in the cytosol. XMP:pyrophosphate phosphoribosyltransferase (EC 2.4.2.22), encoded by OCPOBL_27605 or OCPOBL_27870.
- PRPP + Mercaptopurine <=> PPi + 6-Thioinosine 5'-monophosphate in the cytosol. 6-thioinosine 5'-monophosphate:diphosphate phospho-D-ribosyltransferase (EC 2.4.2.8), encoded by OCPOBL_27605.
- PRPP + 6-Methylmercaptopurine => PPi + 6-Methylthioinosine-5'-monophosphate in the cytosol. 6-methylthiopurine 5'-monophosphate ribonucleotide:diphosphate phospho-D-ribosyltransferase (EC 2.4.2.8), encoded by OCPOBL_27605.
- PRPP + Thioguanine <=> PPi + 6-Thioguanosine monophosphate in the cytosol. 6-thioguanosine monophosphate:diphosphate phospho-D-ribosyltransferase (EC 2.4.2.8), encoded by OCPOBL_27605.